Glycerolipid metabolism in Streptococcus pyogenes MGAS10394
Subsystem of 286636.3 (emmamglass/PATHGENN), a genome-scale metabolic model of Streptococcus pyogenes MGAS10394. It holds 6 reactions and 9 genes.
The model file names no subsystems; reactions are grouped by the subsystem or pathway that their identifiers have in BiGG, VMH, KEGG or MetaCyc, so a group may be only a fragment of its pathway.
The model names genes by KEGG entries, such as carg:RSJ17_13145. These are probably homologs, not this organism's own genes.

- Phosphatidylglycerol + Diglucosyl-diacylglycerol <-> Glycerophosphoglycoglycerolipid + 1,2-Diacyl-sn-glycerol in the cytosol. Phosphatidylglycerol:Membrane-Derived-Oligosaccharide-D-Glucose Glycerophosphotransferase (EC 2.7.8.20), encoded by carg:RSJ17_13145 or spf:SpyM51185.
- 1,2-Diacyl-sn-glycerol + ATP <-> 1,2-diacyl-sn-glycerol 3-phosphate + ADP + H+ in the cytosol. ATP:1,2-diacylglycerol 3-phosphotransferase (EC 2.7.1.107), encoded by apr:Apre_0330 or spa:M6_Spy0875 or spm:spyM18_0811.
- Glycerol-3-phosphate + H2O -> Glycerol + Phosphate in the cytosol. Sn-Glycerol-3-Phosphate Phosphohydrolase (EC 3.1.3.21), encoded by vig:BKP57_15180.
- ATP + Glycerol <-> ADP + H+ + Glycerol-3-phosphate in the cytosol. ATP:glycerol 3-phosphotransferase (EC 2.7.1.30), encoded by spa:M6_Spy1429.
- NAD + Glycerol <-> NADH + H+ + Glycerone in the cytosol. Glycerol:Nad+ 2-Oxidoreductase (EC 1.1.1.6), encoded by spg:SpyM3_1747.
- ATP + Glycerone <-> ADP + H+ + Glycerone-phosphate in the cytosol. ATP:glycerone phosphotransferase (EC 2.7.1.29), encoded by llc:LACR_0250.